Clostridium_sp_M62 (aitorres2/Analysis-of-Metabolic-Interactions-in-a-Synthetic-Consortium-Including-Butyrogenic-Gut-Microbes): bile acid 7alpha-dehydroxylation
Organism: an organism or community that the file does not name
6 reactions and 2 genes.

1. 3alpha-Hydroxy-5beta-cholanate:NAD+ oxidoreductase, EC 1.1.1.52
   NAD + Lithocholate <=> H+ + NADH + 3-Oxo-5beta-cholanate  (cytosol)
   Genes: contig_4_41742_40141

2. 3,7,12-trioxo-5beta-cholanate dehydrogenase, EC 1.1.1.52
   NAD + Cholate <=> H+ + NADH + (5beta,7alpha,12alpha)-7,12-dihydroxy-3-oxocholan-24-oate  (cytosol)
   Genes: contig_4_41742_40141

3. rxn43871_c0, EC 1.3.1.114
   H+ + NADH + 12-alpha-hydroxy-3 oxochol-4-enoate => NAD + (5beta,12alpha)-12-hydroxy-3-oxocholan-24-oate  (cytosol)
   Genes: contig_4_42896_41763

4. 3alpha-hydroxycholanate dehydrogenase (NAD+) utilizing DCA, EC 1.1.1.52
   NAD + Deoxycholate <=> H+ + NADH + (5beta,12alpha)-12-hydroxy-3-oxocholan-24-oate  (cytosol)
   Genes: contig_4_41742_40141

5. 3-alpha hydroxysteroid dehydrogenase, NAD+ dependent, EC 1.1.1.52
   NAD [cytosol] + Cholate [extracellular space] <=> H+ [cytosol] + NADH [cytosol] + (5beta,7alpha,12alpha)-7,12-dihydroxy-3-oxocholan-24-oate [extracellular space]
   Genes: contig_4_41742_40141

6. 3-dehydro-bile acid Δ4,6-reductase, EC 1.3.1.114
   H+ + NADH + 3-oxochol-4-en-24-oate-c0 => NAD + 3-Oxo-5beta-cholanate  (cytosol)
   Genes: contig_4_42896_41763